One subsystem of AGORA2 Salmonella enterica subsp enterica serovar Enteritidis str 596866 70, a genome-scale metabolic model of Salmonella enterica subsp enterica serovar Enteritidis str 596866 70, version 2.01: 6 reactions and 4 genes.

1. L-ascorbate 6-phosphate lactonase, EC 3.1.1.-
   L-ascorbate-6-phosphate + Water → 3-keto-L-gulonate-6-phosphate + proton  (cytosol)
   Genes: SEEE6670_RS28930
   MetaNetX MNXR68413

2. galactarate dehydratase, EC 4.2.1.42
   D-Galactarate → 5-Dehydro-4-deoxy-D-glucarate + Water  (cytosol)
   Genes: SEEE6670_RS31330
   MetaNetX MNXR2498

3. 5-dehydro-4-deoxyglucarate aldolase, EC 4.1.2.20
   5-Dehydro-4-deoxy-D-glucarate → 2-Hydroxy-3-oxopropanoate + Pyruvate  (cytosol)
   Genes: SEEE6670_RS31325
   MetaNetX MNXR2674

4. 2-dehydro-3-deoxyglucarate aldolase (EC 4.1.2.20)
   2-Hydroxy-3-oxopropanoate + Pyruvate ⇌ 2-Dehydro-3-deoxy-D-glucarate  (cytosol)
   Genes: SEEE6670_RS31325
   MetaNetX MNXR6097

5. glucarate dehydratase, EC 4.2.1.40
   D-glucarate(2-) → 5-Dehydro-4-deoxy-D-glucarate + Water  (cytosol)
   Genes: SEEE6670_RS29890
   MetaNetX MNXR2675

6. D-glucarate hydro-lyase, EC 4.2.1.40
   D-glucarate(2-) → 2-Dehydro-3-deoxy-D-glucarate + Water  (cytosol)
   Genes: SEEE6670_RS29890
   MetaNetX MNXR17798

Subsystem: Ascorbate and aldarate metabolism